MAGs_co_1157 (ParkinsonLab/ChickenGIT_modeling): palmitoleate biosynthesis I (from (5Z)-dodec-5-enoate)
Organism: an organism or community that the file does not name
32 reactions and 2 genes.

- H+ + NADH + But-2-enoyl-[acyl-carrier protein] => NAD + Butyryl-ACP in the cytosol. Butyryl-[acyl-carrier protein]:malonyl-CoA C-acyltransferase(decarboxylating, oxoacyl- and enoyl-reducing) (EC 2.3.1.85, 2.3.1.86), encoded by MAGs_co_1157_fna28_11618_10026.
- H+ + Butyryl-ACP + Malonyl-acyl-carrierprotein- => CO2 + 3-Oxohexanoyl-[acp] + ACP in the cytosol. butyryl-[acyl-carrier protein]:malonyl-[acyl-carrier-protein] C-acyltransferase (decarboxylating) (EC 2.3.1.85, 2.3.1.86), encoded by MAGs_co_1157_fna28_11618_10026.
- NADP + D-3-Hydroxyhexanoyl-[acp] <=> H+ + NADPH + 3-Oxohexanoyl-[acp] in the cytosol. (3R)-3-Hydroxyhexanoyl-[acyl-carrier-protein]:NADP+ oxidoreductase (EC 2.3.1.85, 2.3.1.86), encoded by MAGs_co_1157_fna28_11618_10026.
- H+ + NADH + (2E)-Dodecenoyl-[acp] => NAD + Dodecanoyl-ACP in the cytosol. Dodecanoyl-[acyl-carrier protein]:malonyl-CoA C-acyltransferase(decarboxylating, oxoacyl- and enoyl-reducing) (EC 2.3.1.85, 2.3.1.86), encoded by MAGs_co_1157_fna28_11618_10026.
- H+ + Dodecanoyl-ACP + Malonyl-acyl-carrierprotein- => CO2 + 3-oxotetradecanoyl-acp + ACP in the cytosol. dodecanoyl-[acyl-carrier-protein]:malonyl-[acyl-carrier-protein] C-acyltransferase (decarboxylating) (EC 2.3.1.85, 2.3.1.86), encoded by MAGs_co_1157_fna28_11618_10026.
- NADP + HMA <=> H+ + NADPH + 3-oxotetradecanoyl-acp in the cytosol. (3R)-3-Hydroxytetradecanoyl-[acyl-carrier-protein]:NADP+ oxidoreductase (EC 2.3.1.85, 2.3.1.86), encoded by MAGs_co_1157_fna28_11618_10026.
- H2O + Dodecanoyl-ACP => H+ + ACP + ddca in the cytosol. Dodecanoyl-[acyl-carrier-protein] hydrolase (EC 3.1.2.21), encoded by MAGs_co_1157_fna17_30646_28361.
- D-3-Hydroxyhexanoyl-[acp] <=> H2O + (2E)-Hexenoyl-[acp] in the cytosol. (3R)-3-Hydroxybutanoyl-[acyl-carrier-protein] hydro-lyase (EC 2.3.1.85, 2.3.1.86), encoded by MAGs_co_1157_fna28_11618_10026.
- H+ + NADH + (2E)-Hexenoyl-[acp] => NAD + Hexanoyl-ACP in the cytosol. Hexanoyl-[acyl-carrier protein]:malonyl-CoA C-acyltransferase(decarboxylating, oxoacyl- and enoyl-reducing) (EC 2.3.1.85, 2.3.1.86), encoded by MAGs_co_1157_fna28_11618_10026.
- H+ + Hexanoyl-ACP + Malonyl-acyl-carrierprotein- => CO2 + 3-oxooctanoyl-acp + ACP in the cytosol. hexanoyl-[acyl-carrier protein]:malonyl-[acyl-carrier-protein] C-acyltransferase (decarboxylating) (EC 2.3.1.85, 2.3.1.86), encoded by MAGs_co_1157_fna28_11618_10026.
- NADP + (R)-3-Hydroxyoctanoyl-[acyl-carrier protein] <=> H+ + NADPH + 3-oxooctanoyl-acp in the cytosol. (3R)-3-Hydroxyoctanoyl-[acyl-carrier-protein]:NADP+ oxidoreductase (EC 2.3.1.85, 2.3.1.86), encoded by MAGs_co_1157_fna28_11618_10026.
- R-3-hydroxypalmitoyl-acyl-carrierprotein- <=> H2O + (2E)-Hexadecenoyl-[acp] in the cytosol. (3R)-3-Hydroxypalmitoyl-[acyl-carrier-protein] hydro-lyase (EC 2.3.1.85, 2.3.1.86), encoded by MAGs_co_1157_fna28_11618_10026.
- H+ + NADH + (2E)-Hexadecenoyl-[acp] => NAD + hexadecanoyl-acp in the cytosol. Hexadecanoyl-[acyl-carrier protein]:malonyl-CoA C-acyltransferase(decarboxylating, oxoacyl- and enoyl-reducing) (EC 2.3.1.85, 2.3.1.86), encoded by MAGs_co_1157_fna28_11618_10026.
- (R)-3-Hydroxyoctanoyl-[acyl-carrier protein] => H2O + (2E)-Octenoyl-[acp] in the cytosol. (3R)-3-Hydroxybutanoyl-[acyl-carrier-protein] hydro-lyase (EC 2.3.1.85, 2.3.1.86), encoded by MAGs_co_1157_fna28_11618_10026.
- H+ + NADH + (2E)-Octenoyl-[acp] => NAD + Octanoyl-ACP in the cytosol. Octanoyl-[acyl-carrier protein]:malonyl-CoA C-acyltransferase(decarboxylating, oxoacyl- and enoyl-reducing) (EC 2.3.1.85, 2.3.1.86), encoded by MAGs_co_1157_fna28_11618_10026.
- H+ + Octanoyl-ACP + Malonyl-acyl-carrierprotein- => CO2 + 3-oxodecanoyl-acp + ACP in the cytosol. Octanoyl-[acyl-carrier protein]:malonyl-[acyl-carrier-protein] C-acyltransferase (decarboxylating) (EC 2.3.1.85, 2.3.1.86), encoded by MAGs_co_1157_fna28_11618_10026.
- H+ + NADPH + 3-oxodecanoyl-acp => NADP + (R)-3-Hydroxydecanoyl-[acyl-carrier protein] in the cytosol. (3R)-3-Hydroxydecanoyl-[acyl-carrier-protein]:NADP+ oxidoreductase (EC 2.3.1.85, 2.3.1.86), encoded by MAGs_co_1157_fna28_11618_10026.
- (R)-3-Hydroxydecanoyl-[acyl-carrier protein] <=> H2O + (2E)-Decenoyl-[acp] in the cytosol. (3R)-3-Hydroxybutanoyl-[acyl-carrier-protein] hydro-lyase (EC 2.3.1.85, 2.3.1.86), encoded by MAGs_co_1157_fna28_11618_10026.
- H+ + NADH + (2E)-Decenoyl-[acp] => NAD + Decanoyl-ACP in the cytosol. Decanoyl-[acyl-carrier protein]:malonyl-CoA C-acyltransferase(decarboxylating, oxoacyl- and enoyl-reducing) (EC 2.3.1.85, 2.3.1.86), encoded by MAGs_co_1157_fna28_11618_10026.
- H+ + Decanoyl-ACP + Malonyl-acyl-carrierprotein- => CO2 + 3-oxododecanoyl-acp + ACP in the cytosol. Decanoyl-[acyl-carrier protein]:malonyl-[acyl-carrier-protein] C-acyltransferase (decarboxylating) (EC 2.3.1.85, 2.3.1.86), encoded by MAGs_co_1157_fna28_11618_10026.
- NADP + D-3-Hydroxydodecanoyl-[acp] <=> H+ + NADPH + 3-oxododecanoyl-acp in the cytosol. (3R)-3-Hydroxydodecanoyl-[acyl-carrier-protein]:NADP+ oxidoreductase (EC 2.3.1.85, 2.3.1.86), encoded by MAGs_co_1157_fna28_11618_10026.
- H2O + Decanoyl-ACP => H+ + ACP + Decanoate in the cytosol. fatty-acyl-ACP hydrolase (EC 3.1.2.14), no gene assigned.
- H2O + Octanoyl-ACP => H+ + ACP + octanoate in the cytosol. fatty-acyl-ACP hydrolase (EC 3.1.2.14), no gene assigned.
- HMA <=> H2O + (2E)-Tetradecenoyl-[acp] in the cytosol. (3R)-3-Hydroxypalmitoyl-[acyl-carrier-protein] hydro-lyase (EC 2.3.1.85, 2.3.1.86), encoded by MAGs_co_1157_fna28_11618_10026.
- H+ + NADH + (2E)-Tetradecenoyl-[acp] => NAD + Myristoyl-ACP in the cytosol. Tetradecanoyl-[acyl-carrier protein]:malonyl-CoA C-acyltransferase(decarboxylating, oxoacyl- and enoyl-reducing) (EC 2.3.1.85, 2.3.1.86), encoded by MAGs_co_1157_fna28_11618_10026.
- H+ + Myristoyl-ACP + Malonyl-acyl-carrierprotein- => CO2 + 3-oxohexadecanoyl-acp + ACP in the cytosol. Tetradecanoyl-[acyl-carrier protein]:malonyl-[acyl-carrier-protein] C-acyltransferase (decarboxylating) (EC 2.3.1.85, 2.3.1.86), encoded by MAGs_co_1157_fna28_11618_10026.
- NADP + R-3-hydroxypalmitoyl-acyl-carrierprotein- <=> H+ + NADPH + 3-oxohexadecanoyl-acp in the cytosol. (3R)-3-Hydroxypalmitoyl-[acyl-carrier-protein]:NADP+ oxidoreductase (EC 2.3.1.85, 2.3.1.86), encoded by MAGs_co_1157_fna28_11618_10026.
- H2O + Myristoyl-ACP => H+ + ACP + Myristic acid in the cytosol. fatty-acyl-ACP hydrolase (EC 3.1.2.14), no gene assigned.
- NADP + (R)-3-Hydroxybutanoyl-[acyl-carrier protein] <=> H+ + NADPH + Acetoacetyl-ACP in the cytosol. (3R)-3-Hydroxybutanoyl-[acyl-carrier protein]:NADP+ oxidoreductase (EC 2.3.1.85, 2.3.1.86), encoded by MAGs_co_1157_fna28_11618_10026.
- H+ + Malonyl-acyl-carrierprotein- + Acetyl-ACP => CO2 + Acetoacetyl-ACP + ACP in the cytosol. Acyl-[acyl-carrier-protein]:malonyl-[acyl-carrier-protein] C-acyltransferase (decarboxylating) (EC 2.3.1.85, 2.3.1.86), encoded by MAGs_co_1157_fna28_11618_10026.
- H2O + Octadecanoyl-ACP => H+ + ACP + ocdca in the cytosol. fatty-acyl-ACP hydrolase (EC 3.1.2.14), no gene assigned.
- H2O + Stearoyl-[acyl-carrier protein] => H+ + ACP + ocdca in the cytosol. RXN-9548 (EC 3.1.2.14), no gene assigned.

Genes: MAGs_co_1157_fna28_11618_10026, MAGs_co_1157_fna17_30646_28361